Aliivibrio_sp_A13_bc59_testmultiplegenomes (TheMEMOLab/SalmonMicrobialGenomeAtlas_SMGA): Lipopolysaccharide biosynthesis
Organism: an organism or community that the file does not name
21 reactions and 23 genes.
The model file names no subsystems; reactions are grouped by the subsystem or pathway that their identifiers have in BiGG, VMH, KEGG or MetaCyc, so a group may be only a fragment of its pathway.

1. phosphoenolpyruvate D arabinose 5 phosphate C 1 carboxyvinyltransferase phosphate hydrolysing 2 carboxy 2 oxoethyl forming (R_rxn02331), EC 2.5.1.55, 4.1.2.16
   H2O + Phosphoenolpyruvate + D-Arabinose 5-phosphate → Phosphate + 3-Deoxy-D-manno-octulosonate 8-phosphate  (cytosol)
   Genes: Aliivibrio_sp._A13_bc59__testmultiplegenomes.RAST.CDS.347

2. 3 Deoxy D manno octulosonate 8 phosphate 8 phosphohydrolase (R_rxn02404), EC 3.1.3.45
   H2O + 3-Deoxy-D-manno-octulosonate 8-phosphate → Phosphate + 3-Deoxy-D-manno-2-octulosonate  (cytosol)
   Genes: Aliivibrio_sp._A13_bc59__testmultiplegenomes.RAST.CDS.1917

3. CTP 3 deoxy D manno octulosonate cytidylyltransferase (R_rxn02405), EC 2.7.7.38
   CTP + 3-Deoxy-D-manno-2-octulosonate → H+ + Diphosphate + CMP-3-deoxy-D-manno-octulosonate  (cytosol)
   Genes: Aliivibrio_sp._A13_bc59__testmultiplegenomes.RAST.CDS.4232

4. CMP 3 deoxy D manno oct 2 ulosonate lipid IVA 3 deoxy D manno oct 2 ulosonate transferase (R_rxn03182), EC 2.4.99.12
   CMP-3-deoxy-D-manno-octulosonate + 2,3,2'3'-Tetrakis(beta-hydroxymyristoyl)-D-glucosaminyl-1,6-beta-D-glucosamine 1,4'-bisphosphate ⇌ H+ + CMP + KDO-lipid IV(A)  (cytosol)
   Genes: Aliivibrio_sp._A13_bc59__testmultiplegenomes.RAST.CDS.2449

5. CMP 3 deoxy D manno oct 2 ulosonate KDO lipid IVA 3 deoxy D manno oct 2 ulosonate transferase (R_rxn03439), EC 2.4.99.13
   CMP-3-deoxy-D-manno-octulosonate + KDO-lipid IV(A) ⇌ H+ + CMP + KDO(2)-lipid IV(A)  (cytosol)
   Genes: Aliivibrio_sp._A13_bc59__testmultiplegenomes.RAST.CDS.2449

6. R05146 (R_rxn06865), EC 2.3.1.-, 2.3.1.241
   KDO(2)-lipid IV(A) + Dodecanoyl-ACP (n-C12:0ACP) → ACP + KDO(2)-lipid IV(A) with laurate  (cytosol)
   Genes: Aliivibrio_sp._A13_bc59__testmultiplegenomes.RAST.CDS.2433 or Aliivibrio_sp._A13_bc59__testmultiplegenomes.RAST.CDS.3828

7. R05075 (R_rxn06848), EC 2.3.1.-
   Myristoyl-ACP (n-C14:0ACP) + KDO(2)-lipid IV(A) with laurate → ACP + KDO(2)-lipid (A)  (cytosol)
   Genes: Aliivibrio_sp._A13_bc59__testmultiplegenomes.RAST.CDS.1538

8. ATP KDO lipid IVA 3 deoxy alpha D manno oct 2 ulopyranose 4 phosphotransferase (R_rxn16609), EC 2.7.1.166
   ATP + KDO-lipid IV(A) → H+ + ADP + 4-O-Phospho-alpha-Kdo-(2->6)-lipid IVA  (cytosol)
   Genes: Aliivibrio_sp._A13_bc59__testmultiplegenomes.RAST.CDS.2448

9. D glycero beta D manno heptose 7 phosphate aldose ketose isomerase (R_rxn03917), EC 5.3.1.28
   Sedoheptulose 7-phosphate ⇌ D-Glycero-D-manno-heptose 7-phosphate  (cytosol)
   Genes: Aliivibrio_sp._A13_bc59__testmultiplegenomes.RAST.CDS.1685

10. ATP D glycero beta D manno heptose 7 phosphate 1 phosphotransferase (R_rxn03918), EC 2.7.1.167
   ATP + D-Glycero-D-manno-heptose 7-phosphate → H+ + ADP + D-Glycero-D-manno-heptose 1,7-bisphosphate  (cytosol)
   Genes: Aliivibrio_sp._A13_bc59__testmultiplegenomes.RAST.CDS.1974 or Aliivibrio_sp._A13_bc59__testmultiplegenomes.RAST.CDS.1974

11. D glycero beta D manno heptose 1 7 bisphosphate 7 phosphohydrolase (R_rxn03919), EC 3.1.3.82
   H2O + D-Glycero-D-manno-heptose 1,7-bisphosphate → Phosphate + D-Glycero-D-manno-heptose 1-phosphate  (cytosol)
   Genes: Aliivibrio_sp._A13_bc59__testmultiplegenomes.RAST.CDS.249

12. ATP D glycero beta D manno heptose 1 phosphate adenylyltransferase (R_rxn03916), EC 2.7.7.70
   ATP + D-Glycero-D-manno-heptose 1-phosphate → Diphosphate + ADP-D-glycero-D-manno-heptose  (cytosol)
   Genes: Aliivibrio_sp._A13_bc59__testmultiplegenomes.RAST.CDS.1974 or Aliivibrio_sp._A13_bc59__testmultiplegenomes.RAST.CDS.1974

13. ADP D glycero D manno heptose 6 epimerase (R_rxn03511), EC 5.1.3.20
   ADP-D-glycero-D-manno-heptose ⇌ ADP-L-glycero-D-manno-heptose  (cytosol)
   Genes: Aliivibrio_sp._A13_bc59__testmultiplegenomes.RAST.CDS.2454

14. 3 Hydroxytetradecanoly acyl carrier protein UDP N acetyl glucosamine 3 O 3 hydroxytetradecanoyltransferase (R_rxn06729), EC 2.3.1.129
   H+ + UDP-N-acetyl-D-glucosamine + (R)-3-Hydroxytetradecanoyl-[acyl-carrier protein] → UDP-3-O-(3-hydroxytetradecanoyl)-N-acetylglucosamine + ACP  (cytosol)
   Genes: Aliivibrio_sp._A13_bc59__testmultiplegenomes.RAST.CDS.1703 or (Aliivibrio_sp._A13_bc59__testmultiplegenomes.RAST.CDS.420 or Aliivibrio_sp._A13_bc59__testmultiplegenomes.RAST.CDS.1474 or Aliivibrio_sp._A13_bc59__testmultiplegenomes.RAST.CDS.419)

15. UDP 3 O 3R 3 hydroxymyristoyl N acetylglucosamine amidohydrolase (R_rxn03146), EC 3.5.1.108
   H2O + UDP-3-O-(3-hydroxytetradecanoyl)-N-acetylglucosamine ⇌ Acetate + UDP-3-O-(3-hydroxytetradecanoyl)-D-glucosamine  (cytosol)
   Genes: Aliivibrio_sp._A13_bc59__testmultiplegenomes.RAST.CDS.2704

16. 3R 3 hydroxymyristoyl acyl carrier protein UDP 3 O 3R 3 hydroxymyristoyl alpha D glucosamine N acetyltransferase (R_rxn06723), EC 2.3.1.191
   UDP-3-O-(3-hydroxytetradecanoyl)-D-glucosamine + (R)-3-Hydroxytetradecanoyl-[acyl-carrier protein] → UDP-2,3-bis(3-hydroxytetradecanoyl)glucosamine + ACP  (cytosol)
   Genes: Aliivibrio_sp._A13_bc59__testmultiplegenomes.RAST.CDS.1705 or Aliivibrio_sp._A13_bc59__testmultiplegenomes.RAST.CDS.3171

17. UDP 2 3 bis3R 3 hydroxymyristoyl alpha D glucosamine 2 3 bis3R 3 hydroxymyristoyl beta D glucosaminyl 1 phosphate phosphohydrolase (R_rxn03130), EC 3.6.1.54
   H2O + UDP-2,3-bis(3-hydroxytetradecanoyl)glucosamine → 2 H+ + UMP + 2,3-Bis(3-hydroxytetradecanoyl)-beta-D-glucosaminyl 1-phosphate  (cytosol)
   Genes: Aliivibrio_sp._A13_bc59__testmultiplegenomes.RAST.CDS.1334

18. UDP 2 3 bis3 hydroxytetradecanoylglucosamine 2 3 bis 3 hydroxytetradecanoyl alpha D glucosaminyl 1 phosphate 2 3 bis3 hydroxytetradecanoyl glucosaminyltransferase (R_rxn03159), EC 2.4.1.182
   UDP-2,3-bis(3-hydroxytetradecanoyl)glucosamine + 2,3-Bis(3-hydroxytetradecanoyl)-beta-D-glucosaminyl 1-phosphate ⇌ UDP + Lipid A Disaccharide  (cytosol)
   Genes: Aliivibrio_sp._A13_bc59__testmultiplegenomes.RAST.CDS.1702

19. ATP 2 3 2 3 tetrakis3 hydroxytetradecanoyl D glucosaminyl beta D 1 6 glucosaminyl alpha phosphate 4 O phosphotransferase (R_rxn03181), EC 2.7.1.130
   ATP + Lipid A Disaccharide → H+ + ADP + 2,3,2'3'-Tetrakis(beta-hydroxymyristoyl)-D-glucosaminyl-1,6-beta-D-glucosamine 1,4'-bisphosphate  (cytosol)
   Genes: Aliivibrio_sp._A13_bc59__testmultiplegenomes.RAST.CDS.4234

20. D glycero alpha D manno heptose 7 phosphate aldose ketose isomerase (R_rxn16611), EC 5.3.1.28
   Sedoheptulose 7-phosphate ⇌ (5R)-5-[(1R)-1-hydroxy-2-(phosphonatooxy)ethyl]-alpha-D-lyxopyranose  (cytosol)
   Genes: Aliivibrio_sp._A13_bc59__testmultiplegenomes.RAST.CDS.1685

21. GTP D glycero alpha D manno heptose 1 phosphate guanylyltransferase (R_rxn16614), EC 2.7.7.71
   GTP + 1-O-phosphonato-D-glycero-alpha-D-manno-heptopyranose ⇌ Diphosphate + GDP-D-alpha-D-heptose  (cytosol)
   Genes: Aliivibrio_sp._A13_bc59__testmultiplegenomes.RAST.CDS.2473

Genes: Aliivibrio_sp._A13_bc59__testmultiplegenomes.RAST.CDS.347, Aliivibrio_sp._A13_bc59__testmultiplegenomes.RAST.CDS.1917, Aliivibrio_sp._A13_bc59__testmultiplegenomes.RAST.CDS.4232, Aliivibrio_sp._A13_bc59__testmultiplegenomes.RAST.CDS.1334, Aliivibrio_sp._A13_bc59__testmultiplegenomes.RAST.CDS.2704, Aliivibrio_sp._A13_bc59__testmultiplegenomes.RAST.CDS.1702, Aliivibrio_sp._A13_bc59__testmultiplegenomes.RAST.CDS.4234, Aliivibrio_sp._A13_bc59__testmultiplegenomes.RAST.CDS.2449, Aliivibrio_sp._A13_bc59__testmultiplegenomes.RAST.CDS.2454, Aliivibrio_sp._A13_bc59__testmultiplegenomes.RAST.CDS.1974, Aliivibrio_sp._A13_bc59__testmultiplegenomes.RAST.CDS.1685, Aliivibrio_sp._A13_bc59__testmultiplegenomes.RAST.CDS.249, Aliivibrio_sp._A13_bc59__testmultiplegenomes.RAST.CDS.1705, Aliivibrio_sp._A13_bc59__testmultiplegenomes.RAST.CDS.3171, Aliivibrio_sp._A13_bc59__testmultiplegenomes.RAST.CDS.1703, Aliivibrio_sp._A13_bc59__testmultiplegenomes.RAST.CDS.420, Aliivibrio_sp._A13_bc59__testmultiplegenomes.RAST.CDS.1474, Aliivibrio_sp._A13_bc59__testmultiplegenomes.RAST.CDS.419, Aliivibrio_sp._A13_bc59__testmultiplegenomes.RAST.CDS.1538, Aliivibrio_sp._A13_bc59__testmultiplegenomes.RAST.CDS.2433, Aliivibrio_sp._A13_bc59__testmultiplegenomes.RAST.CDS.3828, Aliivibrio_sp._A13_bc59__testmultiplegenomes.RAST.CDS.2448, Aliivibrio_sp._A13_bc59__testmultiplegenomes.RAST.CDS.2473